One subsystem of 28117.0 (lanl/friendlyNets), a genome-scale metabolic model of Alistipes putredinis: 5 reactions and 3 genes.
The model file names no subsystems; reactions are grouped by the subsystem or pathway that their identifiers have in BiGG, VMH, KEGG or MetaCyc, so a group may be only a fragment of its pathway.

1. L-Isoleucine:2-oxoglutarate aminotransferase, EC 2.6.1.42
   2-Oxoglutarate + L-Isoleucine <-> 3MOP + L-Glutamate  (cytosol)
   Genes: UKI39754.1

2. L-Valine:2-oxoglutarate aminotransferase, EC 2.6.1.42, 2.6.1.6
   L-Valine + 2-Oxoglutarate <-> 3-Methyl-2-oxobutanoate + L-Glutamate  (cytosol)
   Genes: UKI39754.1

3. L-Leucine:2-oxoglutarate aminotransferase, EC 2.6.1.42, 2.6.1.6, 2.6.1.67
   L-Leucine + 2-Oxoglutarate <-> 4MOP + L-Glutamate  (cytosol)
   Genes: UKI39754.1

4. Methylmalonyl-CoA epimerase, EC 5.1.99.1
   L-methylmalonyl-CoA <-> D-methylmalonyl-CoA  (cytosol)
   Genes: UKI39655.1

5. (R)-Methylmalonyl-CoA CoA-carbonylmutase, EC 5.4.99.2
   L-methylmalonyl-CoA <-> Succinyl-CoA  (cytosol)
   Genes: UKI39415.1

Subsystem: Valine, leucine and isoleucine degradation